ecoli_k12_genome (kshitijtandon/fisabio-gapseq-workshop): lipid IVA biosynthesis (P. putida)
Organism: an organism or community that the file does not name
6 reactions and 6 genes.

1. (R)-3-Hydroxytetradecanoly-[acyl-carrier-protein]:UDP-N-acetyl-glucosamine 3-O-(3-hydroxytetradecanoyl)transferase (rxn06729_c0), EC 2.3.1.129
   UDP-N-acetylglucosamine + HMA -> UDP-3-O-(beta-hydroxymyristoyl)-N-acetylglucosamine + ACP  (cytosol)
   Genes: NP_414723.1

2. UDP-3-O-[(3R)-3-hydroxymyristoyl]-N-acetylglucosamine amidohydrolase (rxn03146_c0), EC 3.5.1.108
   H2O + UDP-3-O-(beta-hydroxymyristoyl)-N-acetylglucosamine <-> Acetate + UDP-3-O-(beta-hydroxymyristoyl)-D-glucosamine  (cytosol)
   Genes: NP_414638.1

3. (3R)-3-hydroxymyristoyl-[acyl-carrier protein]:UDP-3-O-[(3R)-3-hydroxymyristoyl]-alpha-D-glucosamine N-acetyltransferase (rxn06723_c0), EC 2.3.1.191
   UDP-3-O-(beta-hydroxymyristoyl)-D-glucosamine + HMA -> H+ + UDP-2,3-bis(3-hydroxytetradecanoyl)glucosamine + ACP  (cytosol)
   Genes: NP_414721.1

4. UDP-2,3-bis[(3R)-3-hydroxymyristoyl]-alpha-D-glucosamine 2,3-bis[(3R)-3-hydroxymyristoyl]-beta-D-glucosaminyl 1-phosphate phosphohydrolase (rxn03130_c0), EC 3.6.1.54
   H2O + UDP-2,3-bis(3-hydroxytetradecanoyl)glucosamine -> 2 H+ + UMP + Lipid X  (cytosol)
   Genes: NP_415057.1

5. UDP-2,3-bis(3-hydroxytetradecanoyl)glucosamine:2,3-bis-(3-hydroxytetradecanoyl)-alpha-D-glucosaminyl-1-phosphate 2,3-bis(3-hydroxytetradecanoyl)-glucosaminyltransferase (rxn03159_c0), EC 2.4.1.182
   UDP-2,3-bis(3-hydroxytetradecanoyl)glucosamine + Lipid X <-> UDP + Lipid A disaccharide  (cytosol)
   Genes: NP_414724.1

6. ATP:2,3,2',3'-tetrakis(3-hydroxytetradecanoyl)-D-glucosaminyl-beta-D-1,6-glucosaminyl-alpha-phosphate 4-O'-phosphotransferase (rxn03181_c0), EC 2.7.1.130
   ATP + Lipid A disaccharide -> H+ + ADP + Lipid IV(A)  (cytosol)
   Genes: NP_415435.1